Pathway: Lysine biosynthesis - Burkholderia pseudomallei MSHR520
KEGG pathway bpsd00300
Organism: Burkholderia pseudomallei MSHR520 (Prokaryotes > Bacteria > Betaproteobacteria > Burkholderia)
The steps and any description are KEGG's general ones. This genome's genes are matched to them by orthology.
Class: Metabolism > Amino acid metabolism

[Lysine biosynthesis, succinyl-DAP pathway, aspartate => lysine (module M00016, complete in this genome)]
1) L-Aspartate => 4-Phospho-L-aspartate. ATP + L-Aspartate <=> ADP + 4-Phospho-L-aspartate (R00480, EC 2.7.2.4). Catalysed by aspartate kinase: BBX_1705.
2) 4-Phospho-L-aspartate => L-Aspartate 4-semialdehyde. L-Aspartate 4-semialdehyde + Orthophosphate + NADP+ <=> 4-Phospho-L-aspartate + NADPH + H+ (R02291, EC 1.2.1.11). Catalysed by aspartate-semialdehyde dehydrogenase: asd (BBX_4222).
3) L-Aspartate 4-semialdehyde => (2S,4S)-4-Hydroxy-2,3,4,5-tetrahydrodipicolinate. L-Aspartate 4-semialdehyde + Pyruvate <=> (2S,4S)-4-Hydroxy-2,3,4,5-tetrahydrodipicolinate + H2O (R10147, EC 4.3.3.7). Catalysed by 4-hydroxy-tetrahydrodipicolinate synthase: dapA (BBX_1632), dapA (BBX_25), BBX_3033.
4) (2S,4S)-4-Hydroxy-2,3,4,5-tetrahydrodipicolinate => 2,3,4,5-Tetrahydrodipicolinate. 2,3,4,5-Tetrahydrodipicolinate + NAD+ + H2O <=> (2S,4S)-4-Hydroxy-2,3,4,5-tetrahydrodipicolinate + NADH + H+ (R04198, EC 1.17.1.8). Catalysed by 4-hydroxy-tetrahydrodipicolinate reductase: dapB (BBX_896). Alternatively: 2,3,4,5-Tetrahydrodipicolinate + NADP+ + H2O <=> (2S,4S)-4-Hydroxy-2,3,4,5-tetrahydrodipicolinate + NADPH + H+ (R04199, EC 1.17.1.8). Catalysed by 4-hydroxy-tetrahydrodipicolinate reductase: dapB.
5) 2,3,4,5-Tetrahydrodipicolinate => N-Succinyl-2-L-amino-6-oxoheptanedioate. Succinyl-CoA + 2,3,4,5-Tetrahydrodipicolinate + H2O <=> CoA + N-Succinyl-2-L-amino-6-oxoheptanedioate (R04365, EC 2.3.1.117). Catalysed by 2,3,4,5-tetrahydropyridine-2,6-dicarboxylate N-succinyltransferase: dapD (BBX_1779).
6) N-Succinyl-2-L-amino-6-oxoheptanedioate <=> N-Succinyl-LL-2,6-diaminoheptanedioate. N-Succinyl-LL-2,6-diaminoheptanedioate + 2-Oxoglutarate <=> N-Succinyl-2-L-amino-6-oxoheptanedioate + L-Glutamate (R04475, EC 2.6.1.17). Catalysed by acetylornithine/N-succinyldiaminopimelate aminotransferase: argD (BBX_3043); N-succinyldiaminopimelate aminotransferase: dapC (BBX_1780).
7) N-Succinyl-LL-2,6-diaminoheptanedioate => LL-2,6-Diaminoheptanedioate. N-Succinyl-LL-2,6-diaminoheptanedioate + H2O <=> Succinate + LL-2,6-Diaminoheptanedioate (R02734, EC 3.5.1.18). Catalysed by succinyl-diaminopimelate desuccinylase: dapE (BBX_1777).
8) LL-2,6-Diaminoheptanedioate <=> meso-2,6-Diaminoheptanedioate (R02735, EC 5.1.1.7). Catalysed by diaminopimelate epimerase: dapF (BBX_171).
9) meso-2,6-Diaminoheptanedioate => L-Lysine. meso-2,6-Diaminoheptanedioate <=> L-Lysine + CO2 (R00451, EC 4.1.1.20). Catalysed by diaminopimelate decarboxylase: BBX_3442, BBX_5372, lysA (BBX_613).

[Further reactions]
2-Oxoadipate <=> L-2-Aminoadipate. L-2-Aminoadipate + 2-Oxoglutarate <=> 2-Oxoadipate + L-Glutamate (R01939, EC 2.6.1.39). Catalysed by 2-aminoadipate transaminase: BBX_2894, BBX_3936.
meso-2,6-Diaminoheptanedioate => UDP-N-acetylmuramoyl-L-alanyl-gamma-D-glutamyl-meso-2,6-diaminopimelate. ATP + UDP-N-acetylmuramoyl-L-alanyl-D-glutamate + meso-2,6-Diaminoheptanedioate <=> ADP + Orthophosphate + UDP-N-acetylmuramoyl-L-alanyl-gamma-D-glutamyl-meso-2,6-diaminopimelate (R02788, EC 6.3.2.13). Catalysed by UDP-N-acetylmuramoyl-L-alanyl-D-glutamate--2,6-diaminopimelate ligase: murE (BBX_788).
UDP-N-acetylmuramoyl-L-alanyl-gamma-D-glutamyl-meso-2,6-diaminopimelate => UDP-N-acetylmuramoyl-L-alanyl-D-glutamyl-6-carboxy-L-lysyl-D-alanyl-D-alanine. ATP + UDP-N-acetylmuramoyl-L-alanyl-gamma-D-glutamyl-meso-2,6-diaminopimelate + D-Alanyl-D-alanine <=> ADP + Orthophosphate + UDP-N-acetylmuramoyl-L-alanyl-D-glutamyl-6-carboxy-L-lysyl-D-alanyl-D-alanine (R04617, EC 6.3.2.10). Catalysed by UDP-N-acetylmuramoyl-tripeptide--D-alanyl-D-alanine ligase: murF (BBX_789).
L-Homoserine <=> L-Aspartate 4-semialdehyde. L-Homoserine + NAD+ <=> L-Aspartate 4-semialdehyde + NADH + H+ (R01773, EC 1.1.1.3). Catalysed by homoserine dehydrogenase: BBX_1958.
L-Homoserine <=> L-Aspartate 4-semialdehyde. L-Homoserine + NADP+ <=> L-Aspartate 4-semialdehyde + NADPH + H+ (R01775, EC 1.1.1.3). Catalysed by homoserine dehydrogenase: BBX_1958.

[Modules complete in this genome]
Lysine biosynthesis, succinyl-DAP pathway, aspartate => lysine (M00016)
